One subsystem of Path2Models BMID000000140685, a genome-scale metabolic model of Filifactor alocis (strain ATCC 35896 / D40 B5): 21 reactions and 37 genes.
The model assigns no subsystems; reactions are grouped by the KEGG pathway of their KEGG reaction, so a group may be only a fragment of its pathway. Arrows are two-way because the pipeline did not curate directions.

reaction | equation | compartment | EC | gene rule | PMID
D-fructose-1,6-bisphosphate D-glyceraldehyde-3-phosphate-lyase (glycerone-phosphate-forming) | D-fructofuranose 1,6-bisphosphate(4-) <-> D-glyceraldehyde 3-phosphate + glycerone phosphate | intracellular | 4.1.2.13 | HMPREF0389_RS02970 or MetaCyc_GHHW_589_MONOMER | -
ATP:glycerone phosphotransferase | H(+) + ADP + glycerone phosphate <-> ATP + glycerone | intracellular | 2.7.1.29 | - | -
ATP:D-fructose-6-phosphate 1-phosphotransferase | H(+) + D-fructofuranose 1,6-bisphosphate(4-) + ADP <-> ATP + beta-D-fructofuranose 6-phosphate(2-) | intracellular | 2.7.1.11 | pfkA or glpX or MetaCyc_GHHW_244_MONOMER | -
D-Fructose-1,6-bisphosphate 1-phosphohydrolase | H2O + D-fructofuranose 1,6-bisphosphate(4-) <-> beta-D-fructofuranose 6-phosphate(2-) + phosphate | intracellular | 3.1.3.11 | glpX or pfkA or MetaCyc_GHHW_736_MONOMER or MetaCyc_GHHW_782_MONOMER | -
acetyl-CoA:phosphate acetyltransferase | CoA + acetyl phosphate(2-) <-> acetyl-CoA(4-) + phosphate | intracellular | 2.3.1.8 | pta or MetaCyc_GHHW_1389_MONOMER | -
pyruvate:ferredoxin 2-oxidoreductase (CoA-acetylating) | H(+) + CO(2) + reduced ferredoxin + acetyl-CoA(4-) <-> CoA + oxidized ferredoxin + pyruvate | intracellular | 1.2.7.-, 1.2.7.1 | HMPREF0389_RS05310 or nifJ | -
ATP:pyruvate,water phosphotransferase | H2O + pyruvate + ATP <-> 2 H(+) + AMP + phosphoenolpyruvate + phosphate | intracellular | 2.7.9.2 | HMPREF0389_RS03165 or HMPREF0389_RS03145 or pyk or MetaCyc_GHHW_624_MONOMER or MetaCyc_GHHW_628_MONOMER | -
2-phospho-D-glycerate hydro-lyase (phosphoenolpyruvate-forming) | H2O + phosphoenolpyruvate <-> 2-phospho-D-glycerate | intracellular | 4.2.1.11 | eno or MetaCyc_GHHW_1015_MONOMER | -
2-Phospho-D-glycerate 2,3-phosphomutase | 3-phospho-D-glycerate <-> 2-phospho-D-glycerate | intracellular | 5.4.2.1, 5.4.2.4 | HMPREF0389_RS06550 or gpmA or MetaCyc_GHHW_737_MONOMER or MetaCyc_GHHW_1297_MONOMER | -
phosphate:oxaloacetate carboxy-lyase (adding phosphate;phosphoenolpyruvate-forming) | H(+) + oxaloacetate + phosphate <-> CO(2) + H2O + phosphoenolpyruvate | intracellular | 4.1.1.31 | HMPREF0389_RS04630 | -
Formate:NAD+ oxidoreductase | formate + NAD(+) <-> NADH(2-) + CO(2) | intracellular | 1.2.1.2 | MetaCyc_GHHW_3_MONOMER | -
3-Phospho-D-glycerate:NAD+ 2-oxidoreductase | H(+) + NADH(2-) + 3-phospho-hydroxypyruvate <-> 3-phospho-D-glycerate + NAD(+) | intracellular | 1.1.1.95 | HMPREF0389_RS05760 or HMPREF0389_RS07050 or HMPREF0389_RS00015 or MetaCyc_GHHW_3_MONOMER or MetaCyc_GHHW_1138_MONOMER or MetaCyc_GHHW_1397_MONOMER | -
(S)-malate:NAD+ oxidoreductase | H(+) + NADH(2-) + oxaloacetate <-> NAD(+) + (S)-malate | intracellular | 1.1.1.299, 1.1.1.37, 1.1.1.38 | - | -
Acetate:CoA ligase (AMP-forming) | diphosphate(3-) + AMP + acetyl-CoA(4-) <-> CoA + acetate + ATP | intracellular | 6.2.1.1 | MetaCyc_GHHW_405_MONOMER | -
ATP:acetate phosphotransferase | acetyl phosphate(2-) + ADP <-> acetate + ATP | intracellular | 2.7.2.1, 2.7.2.15 | HMPREF0389_RS03230 or HMPREF0389_RS05050 or MetaCyc_GHHW_641_MONOMER | -
S-(hydroxymethyl)glutathione synthase | formaldehyde + glutathione <-> S-(hydroxymethyl)glutathione(1-) | intracellular | 4.4.1.22 | - | -
3-Phosphoserine:2-oxoglutarate aminotransferase | 2-oxoglutarate + O-phospho-L-serine <-> 3-phospho-hydroxypyruvate + L-glutamate | intracellular | 2.6.1.52 | MetaCyc_GHHW_1137_MONOMER | -
O-phospho-L-serine phosphohydrolase | H2O + O-phospho-L-serine <-> L-serine + phosphate | intracellular | 3.1.3.2, 3.1.3.26, 3.1.3.3, 3.1.3.8 | MetaCyc_GHHW_1560_MONOMER | -
5,10-Methylenetetrahydrofolate:glycine hydroxymethyltransferase | (6R)-5,10-methylenetetrahydrofolate + H2O + glycine <-> L-serine + (6S)-5,6,7,8-tetrahydrofolate | intracellular | 2.1.2.1 | HMPREF0389_RS01020 or MetaCyc_GHHW_202_MONOMER | -
5,10-methylenetetrahydromethanopterin:glycine hydroxymethyltransferase | H2O + glycine + 5,10-methylenetetrahydromethanopterin(3-) <-> L-serine + 5,6,7,8-tetrahydromethanopterin(3-) | intracellular | 2.1.2.-, 2.1.2.1 | HMPREF0389_RS01020 | -
L-Serine:glyoxylate aminotransferase | L-serine + glyoxylate <-> glycine + 3-hydroxypyruvate | intracellular | 2.6.1.45 | HMPREF0389_RS01020 | -

Subsystem: Methane metabolism